AGORA 1.03 Collinsella tanakaei YIT 12063: Glycerophospholipid metabolism
Organism: Collinsella tanakaei YIT 12063
156 reactions and 17 genes.

1. 14-methyl-hexa-decanoyl-ACP[acyl-carrier-protein] transferase (AIHPDCOATA)
   14-methyl-hexa-decanoyl-ACP + CoA ⇌ acyl carrier protein + fa12coa,Anteiso-C17:0 CoA Anteisoheptadecanoyl-CoA  (cytosol)
   Genes: g.27481.CDS.2050

2. 2-methylbutanoyl-CoA[acyl-carrier-protein] transferase (2MBCOATA)
   2-methylbutanoyl-CoA(4-) + acyl carrier protein ⇌ 2-methylbutanoyl-ACP,2-methylbutyryl-ACP + CoA  (cytosol)
   Genes: g.27481.CDS.2050

3. 12-methyl-tetra-decanoyl-ACP[acyl-carrier-protein] transferase (AIPDCOATA)
   12-methyl-tetra-decanoyl-ACP + CoA ⇌ acyl carrier protein + fa4coa,Anteiso-C15:0 CoA Anteisopentadecanoyl-CoA  (cytosol)
   Genes: g.27481.CDS.2050

4. 2-methylpropionyl-CoA[acyl-carrier-protein] transferase (IBCOATA)
   acyl carrier protein + isobutyryl-CoA(4-) ⇌ 2-methylpropionyl-ACP,isobutyryl-ACP + CoA  (cytosol)
   Genes: g.27481.CDS.2050

5. 14-methyl-pentadecanoyl-ACP[acyl-carrier-protein] transferase (IHDCOATA)
   14-methyl-pentadecanoyl-ACP + CoA ⇌ acyl carrier protein + fa6coa,Iso-C16:0 CoA Isohexadecanoyl-CoA  (cytosol)
   Genes: g.27481.CDS.2050

6. 15-methyl-hexa-decanoyl-ACP[acyl-carrier-protein] transferase (IHPDCOATA)
   15-methyl-hexa-decanoyl-ACP + CoA ⇌ acyl carrier protein + fa11coa, Iso-C17:0 CoA Isoheptadecanoyl-CoA  (cytosol)
   Genes: g.27481.CDS.2050

7. 13-methyl-tetra-decanoyl-ACP[acyl-carrier-protein] transferase (IPDCOATA)
   13-methyl-tetra-decanoyl-ACP + CoA ⇌ acyl carrier protein + fa3coa,Iso-C15:0 CoA Isopentadecanoyl-CoA  (cytosol)
   Genes: g.27481.CDS.2050

8. 12-methyl-tridecanoyl-ACP[acyl-carrier-protein] transferase (ITDCOATA)
   12-methyl-tridecanoyl-ACP + CoA ⇌ acyl carrier protein + fa1coa,Iso-C14:0 CoA Isotetradecanoyl-CoA  (cytosol)
   Genes: g.27481.CDS.2050

9. 3-methylbutanoyl-CoA[acyl-carrier-protein] transferase (IVCOATA)
   acyl carrier protein + Isovaleryl-CoA ⇌ 3-methylbutanoyl-ACP,isovaleryl-ACP + CoA  (cytosol)
   Genes: g.27481.CDS.2050

10. hexadecanoyl-ACP[acyl-carrier-protein] transferase (PMTCOATA)
   CoA + Palmitoyl-ACP (n-C16:0ACP) ⇌ acyl carrier protein + Palmitoyl-CoA (n-C16:0CoA)  (cytosol)
   Genes: g.27481.CDS.2050

11. stearyl-ACP[acyl-carrier-protein] transferase (STCOATA)
   CoA + Octadecanoyl-ACP (n-C18:0ACP) ⇌ acyl carrier protein + Stearoyl-CoA (n-C18:0CoA)  (cytosol)
   Genes: g.27481.CDS.2050

12. tetradecanoyl-ACP[acyl-carrier-protein] transferase (TDCOATA)
   CoA + Myristoyl-ACP (n-C14:0ACP) ⇌ acyl carrier protein + Tetradecanoyl-CoA (n-C14:0CoA)  (cytosol)
   Genes: g.27481.CDS.2050

13. myristoyl-1-acylglycerol-3-phosphate O-acyltransferase (ACOAAGPAT140)
   1-tetradecanoyl-sn-glycerol 3-phosphate + Tetradecanoyl-CoA (n-C14:0CoA) → CoA + 1,2-ditetradecanoyl-sn-glycerol 3-phosphate  (cytosol)
   Genes: g.27481.CDS.329

14. CDP-diacylglycerol synthetase (n-C14:0) (DASYN140), EC 2.7.7.41
   CTP + H+ + 1,2-ditetradecanoyl-sn-glycerol 3-phosphate → CDP-1,2-ditetradecanoylglycerol + Diphosphate  (cytosol)
   Genes: g.27481.CDS.445

15. Phosphatidylglycerol synthase (n-C14:0) (PGSA140)
   CDP-1,2-ditetradecanoylglycerol + Glycerol 3-phosphate → CMP + H+ + Phosphatidylglycerophosphate (ditetradecanoyl, n-C14:0)  (cytosol)
   Genes: g.27481.CDS.436

16. Phosphatidylserine syntase (n-C14:0) (PSSA140)
   CDP-1,2-ditetradecanoylglycerol + L-serine → CMP + H+ + phosphatidylserine (ditetradecanoyl, n-C14:0)  (cytosol)

17. Phosphatidylserine decarboxylase (n-C14:0) (PSD140)
   H+ + phosphatidylserine (ditetradecanoyl, n-C14:0) → CO2 + phosphatidylethanolamine (ditetradecanoyl, n-C14:0)  (cytosol)

18. stearoyl-1-acylglycerol-3-phosphate O-acyltransferase (ACOAAGPAT180)
   1-octadecanoyl-sn-glycerol 3-phosphate + Stearoyl-CoA (n-C18:0CoA) → CoA + 1,2-dioctadecanoyl-sn-glycerol 3-phosphate  (cytosol)
   Genes: g.27481.CDS.329

19. CDP-diacylglycerol synthetase (n-C18:0) (DASYN180), EC 2.7.7.41
   CTP + H+ + 1,2-dioctadecanoyl-sn-glycerol 3-phosphate → CDP-1,2-dioctadecanoylglycerol + Diphosphate  (cytosol)
   Genes: g.27481.CDS.445

20. Phosphatidylglycerol synthase (n-C18:0) (PGSA180), EC 2.7.8.5
   CDP-1,2-dioctadecanoylglycerol + Glycerol 3-phosphate → CMP + H+ + Phosphatidylglycerophosphate (dioctadecanoyl, n-C18:0)  (cytosol)
   Genes: g.27481.CDS.436

21. phosphatidylglycerol phosphate phosphatase (n-C18:0) (PGPP180), EC 3.1.3.27
   H2O + Phosphatidylglycerophosphate (dioctadecanoyl, n-C18:0) → Phosphatidylglycerol (dioctadecanoyl, n-C18:0) + phosphate  (cytosol)
   Genes: unknown gene

22. stearoyl-cardiolipin synthase (CLPNS180)
   2 Phosphatidylglycerol (dioctadecanoyl, n-C18:0) ⇌ cardiolipin (tetraoctadecanoyl, n-C18:0) + Glycerol  (cytosol)
   Genes: unknown gene

23. anteisoheptadecanoyl-cardiolipin synthase (CLPNSAI17)
   2 Phosphatidylglycerol (14-methyl-hexadecanoyl, anteiso-C17) ⇌ cardiolipin (14-methyl-hexadecanoyl, anteiso-C17) + Glycerol  (cytosol)
   Genes: unknown gene

24. isoheptadecanoyl-cardiolipin synthase (CLPNSI17)
   2 Phosphatidylglycerol (15-methyl-hexadecanoyl, iso-C17) ⇌ cardiolipin (15-methyl-hexadecanoyl, iso-C17) + Glycerol  (cytosol)
   Genes: unknown gene

25. Glycerol dehydrogenase (GLYCDx), EC 1.1.1.6
   Glycerol + NAD+ → glycerone + H+ + NADH  (cytosol)
   Genes: (g.27481.CDS.249 or g.27481.CDS.258 or g.27481.CDS.57) or (g.27481.CDS.258 or g.27481.CDS.249 or g.27481.CDS.57)

26. Glycerol Kinase (GLYK), EC 2.7.1.30
   ATP + Glycerol → ADP + Glycerol 3-phosphate + H+  (cytosol)
   Genes: g.27481.CDS.1804

27. glycerol-3-phosphate acyltransferase (C12:0) (G3PAT120), EC 2.3.1.15
   Dodecanoyl-ACP (n-C12:0ACP) + Glycerol 3-phosphate → 1-acyl-sn-glycerol 3-phosphate(2-) + acyl carrier protein  (cytosol)
   Genes: g.27481.CDS.735 and g.27481.CDS.449

28. 1-tetradecanoyl-sn-glycerol 3-phosphate O-acyltransferase (n-C12:0) (AGPAT120), EC 2.3.1.51
   1-acyl-sn-glycerol 3-phosphate(2-) + Dodecanoyl-ACP (n-C12:0ACP) → acyl carrier protein + 1,2-didodecanoyl-sn-glycerol 3-phosphate  (cytosol)
   Genes: g.27481.CDS.329

29. CDP-diacylglycerol synthetase (n-C12:0) (DASYN120), EC 2.7.7.41
   CTP + H+ + 1,2-didodecanoyl-sn-glycerol 3-phosphate → CDP-1,2-didodecanoylglycerol + Diphosphate  (cytosol)
   Genes: g.27481.CDS.445

30. Phosphatidylglycerol synthase (n-C12:0) (PGSA120), EC 2.7.8.5
   CDP-1,2-didodecanoylglycerol + Glycerol 3-phosphate → CMP + H+ + Phosphatidylglycerophosphate (didodecanoyl, n-C12:0)  (cytosol)
   Genes: g.27481.CDS.436

31. Phosphatidylserine syntase (n-C12:0) (PSSA120), EC 2.7.8.8
   CDP-1,2-didodecanoylglycerol + L-serine → CMP + H+ + phosphatidylserine (didodecanoyl, n-C12:0)  (cytosol)

32. Phosphatidylserine decarboxylase (n-C12:0) (PSD120), EC 4.1.1.65
   H+ + phosphatidylserine (didodecanoyl, n-C12:0) → CO2 + phosphatidylethanolamine (didodecanoyl, n-C12:0)  (cytosol)

33. Lysophospholipase L1 (2-acylglycerophosphotidate, n-C12:0) (LPLIPAL1A120)
   1-acyl-sn-glycerol 3-phosphate(2-) + H2O → laurate + Glycerol 3-phosphate + H+  (cytosol)
   Genes: g.27481.CDS.715

34. glycerol-3-phosphate acyltransferase (C14:0) (G3PAT140), EC 2.3.1.15
   Glycerol 3-phosphate + Myristoyl-ACP (n-C14:0ACP) → 1-tetradecanoyl-sn-glycerol 3-phosphate + acyl carrier protein  (cytosol)
   Genes: g.27481.CDS.449 and g.27481.CDS.735

35. 1-tetradecanoyl-sn-glycerol 3-phosphate O-acyltransferase (n-C14:0) (AGPAT140), EC 2.3.1.51
   1-tetradecanoyl-sn-glycerol 3-phosphate + Myristoyl-ACP (n-C14:0ACP) → acyl carrier protein + 1,2-ditetradecanoyl-sn-glycerol 3-phosphate  (cytosol)
   Genes: g.27481.CDS.329

36. Lysophospholipase L1 (2-acylglycerophosphotidate, n-C14:0) (LPLIPAL1A140)
   1-tetradecanoyl-sn-glycerol 3-phosphate + H2O → Glycerol 3-phosphate + H+ + tetradecanoate (n-C14:0)  (cytosol)
   Genes: g.27481.CDS.715

37. glycerol-3-phosphate acyltransferase (C14:1) (G3PAT141), EC 2.3.1.15
   Glycerol 3-phosphate + cis-tetradec-7-enoyl-[acyl-carrier protein] (n-C14:1) → 1-tetradec-7-enoyl-sn-glycerol 3-phosphate + acyl carrier protein  (cytosol)
   Genes: g.27481.CDS.449 and g.27481.CDS.735

38. 1-tetradec-7-enoyl-sn-glycerol 3-phosphate O-acyltransferase (n-C14:1) (AGPAT141), EC 2.3.1.51
   1-tetradec-7-enoyl-sn-glycerol 3-phosphate + cis-tetradec-7-enoyl-[acyl-carrier protein] (n-C14:1) → acyl carrier protein + 1,2-ditetradec-7-enoyl-sn-glycerol 3-phosphate  (cytosol)
   Genes: g.27481.CDS.329

39. CDP-diacylglycerol synthetase (n-C14:1) (DASYN141), EC 2.7.7.41
   CTP + H+ + 1,2-ditetradec-7-enoyl-sn-glycerol 3-phosphate → CDP-1,2-ditetradec-7-enoylglycerol + Diphosphate  (cytosol)
   Genes: g.27481.CDS.445

40. Phosphatidylglycerol synthase (n-C14:1) (PGSA141)
   CDP-1,2-ditetradec-7-enoylglycerol + Glycerol 3-phosphate → CMP + H+ + Phosphatidylglycerophosphate (ditetradec-7-enoyl, n-C14:1)  (cytosol)
   Genes: g.27481.CDS.436

41. Lysophospholipase L1 (2-acylglycerophosphotidate, n-C14:1) (LPLIPAL1A141)
   1-tetradec-7-enoyl-sn-glycerol 3-phosphate + H2O → Glycerol 3-phosphate + H+ + tetradecenoate (n-C14:1)  (cytosol)
   Genes: g.27481.CDS.715

42. glycerol-3-phosphate acyltransferase (C16:0) (G3PAT160), EC 2.3.1.15
   Glycerol 3-phosphate + Palmitoyl-ACP (n-C16:0ACP) → 1-hexadecanoyl-sn-glycerol 3-phosphate + acyl carrier protein  (cytosol)
   Genes: g.27481.CDS.449 and g.27481.CDS.735

43. palmitoyl-1-acylglycerol-3-phosphate O-acyltransferase (ACOAAGPAT160)
   1-hexadecanoyl-sn-glycerol 3-phosphate + Palmitoyl-CoA (n-C16:0CoA) → CoA + 1,2-dihexadecanoyl-sn-glycerol 3-phosphate  (cytosol)
   Genes: g.27481.CDS.329

44. CDP-diacylglycerol synthetase (n-C16:0) (DASYN160), EC 2.7.7.41
   CTP + H+ + 1,2-dihexadecanoyl-sn-glycerol 3-phosphate → CDP-1,2-dihexadecanoylglycerol + Diphosphate  (cytosol)
   Genes: g.27481.CDS.445

45. Phosphatidylglycerol synthase (n-C16:0) (PGSA160), EC 2.7.8.5
   CDP-1,2-dihexadecanoylglycerol + Glycerol 3-phosphate → CMP + H+ + Phosphatidylglycerophosphate (dihexadecanoyl, n-C16:0)  (cytosol)
   Genes: g.27481.CDS.436

46. Phosphatidylserine syntase (n-C16:0) (PSSA160), EC 2.7.8.8
   CDP-1,2-dihexadecanoylglycerol + L-serine → CMP + H+ + phosphatidylserine (dihexadecanoyl, n-C16:0)  (cytosol)

47. Phosphatidylserine decarboxylase (n-C16:0) (PSD160), EC 4.1.1.65
   H+ + phosphatidylserine (dihexadecanoyl, n-C16:0) → CO2 + phosphatidylethanolamine (dihexadecanoyl, n-C16:0)  (cytosol)

48. 1-hexadecanoyl-sn-glycerol 3-phosphate O-acyltransferase (n-C16:0) (AGPAT160), EC 2.3.1.51
   1-hexadecanoyl-sn-glycerol 3-phosphate + Palmitoyl-ACP (n-C16:0ACP) → acyl carrier protein + 1,2-dihexadecanoyl-sn-glycerol 3-phosphate  (cytosol)
   Genes: g.27481.CDS.329

49. Lysophospholipase L1 (2-acylglycerophosphotidate, n-C16:0) (LPLIPAL1A160)
   1-hexadecanoyl-sn-glycerol 3-phosphate + H2O → Glycerol 3-phosphate + H+ + Hexadecanoate (n-C16:0)  (cytosol)
   Genes: g.27481.CDS.715

50. glycerol-3-phosphate acyltransferase (C16:1) (G3PAT161), EC 2.3.1.15
   Glycerol 3-phosphate + cis-hexadec-9-enoyl-[acyl-carrier protein] (n-C16:1) → 1-hexadec-9-enoyl-sn-glycerol 3-phosphate + acyl carrier protein  (cytosol)
   Genes: g.27481.CDS.735 and g.27481.CDS.449

51. 1-hexadec-7-enoyl-sn-glycerol 3-phosphate O-acyltransferase (n-C16:1) (AGPAT161), EC 2.3.1.51
   1-hexadec-9-enoyl-sn-glycerol 3-phosphate + cis-hexadec-9-enoyl-[acyl-carrier protein] (n-C16:1) → acyl carrier protein + 1,2-dihexadec-9-enoyl-sn-glycerol 3-phosphate  (cytosol)
   Genes: g.27481.CDS.329

52. CDP-diacylglycerol synthetase (n-C16:1) (DASYN161), EC 2.7.7.41
   CTP + H+ + 1,2-dihexadec-9-enoyl-sn-glycerol 3-phosphate → CDP-1,2-dihexadec-9-enoylglycerol + Diphosphate  (cytosol)
   Genes: g.27481.CDS.445

53. Phosphatidylglycerol synthase (n-C16:1) (PGSA161), EC 2.7.8.5
   CDP-1,2-dihexadec-9-enoylglycerol + Glycerol 3-phosphate → CMP + H+ + Phosphatidylglycerophosphate (dihexadec-9-enoyl, n-C16:1)  (cytosol)
   Genes: g.27481.CDS.436

54. Lysophospholipase L1 (2-acylglycerophosphotidate, n-C16:1) (LPLIPAL1A161)
   1-hexadec-9-enoyl-sn-glycerol 3-phosphate + H2O → Glycerol 3-phosphate + H+ + Hexadecenoate (n-C16:1)  (cytosol)
   Genes: g.27481.CDS.715

55. glycerol-3-phosphate acyltransferase (C18:0) (G3PAT180), EC 2.3.1.15
   Glycerol 3-phosphate + Octadecanoyl-ACP (n-C18:0ACP) → 1-octadecanoyl-sn-glycerol 3-phosphate + acyl carrier protein  (cytosol)
   Genes: g.27481.CDS.735 and g.27481.CDS.449

56. 1-octadecanoyl-sn-glycerol 3-phosphate O-acyltransferase (n-C18:0) (AGPAT180), EC 2.3.1.51
   1-octadecanoyl-sn-glycerol 3-phosphate + Octadecanoyl-ACP (n-C18:0ACP) → acyl carrier protein + 1,2-dioctadecanoyl-sn-glycerol 3-phosphate  (cytosol)
   Genes: g.27481.CDS.329

57. Phosphatidate phosphatase (n-C18:0) (PAPA180)
   H2O + 1,2-dioctadecanoyl-sn-glycerol 3-phosphate → 1,2-Diacyl-sn-glycerol (dioctadecanoyl, n-C18:0) + phosphate  (cytosol)

58. diacylglycerol kinase (n-C18:0) (DAGK180)
   1,2-Diacyl-sn-glycerol (dioctadecanoyl, n-C18:0) + ATP → ADP + H+ + 1,2-dioctadecanoyl-sn-glycerol 3-phosphate  (cytosol)
   Genes: g.27481.CDS.621

59. Lysophospholipase L1 (2-acylglycerophosphotidate, n-C18:0) (LPLIPAL1A180)
   1-octadecanoyl-sn-glycerol 3-phosphate + H2O → Glycerol 3-phosphate + H+ + octadecanoate (n-C18:0)  (cytosol)
   Genes: g.27481.CDS.715

60. glycerol-3-phosphate acyltransferase (C18:1) (G3PAT181), EC 2.3.1.15
   Glycerol 3-phosphate + cis-octadec-11-enoyl-[acyl-carrier protein] (n-C18:1) → 1-octadec-11-enoyl-sn-glycerol 3-phosphate + acyl carrier protein  (cytosol)
   Genes: g.27481.CDS.735 and g.27481.CDS.449

61. 1-octadec-7-enoyl-sn-glycerol 3-phosphate O-acyltransferase (n-C18:1) (AGPAT181), EC 2.3.1.51
   1-octadec-11-enoyl-sn-glycerol 3-phosphate + cis-octadec-11-enoyl-[acyl-carrier protein] (n-C18:1) → acyl carrier protein + 1,2-dioctadec-11-enoyl-sn-glycerol 3-phosphate  (cytosol)
   Genes: g.27481.CDS.329

62. CDP-diacylglycerol synthetase (n-C18:1) (DASYN181), EC 2.7.7.41
   CTP + H+ + 1,2-dioctadec-11-enoyl-sn-glycerol 3-phosphate → CDP-1,2-dioctadec-11-enoylglycerol + Diphosphate  (cytosol)
   Genes: g.27481.CDS.445

63. Phosphatidylglycerol synthase (n-C18:1) (PGSA181), EC 2.7.8.5
   CDP-1,2-dioctadec-11-enoylglycerol + Glycerol 3-phosphate → CMP + H+ + Phosphatidylglycerophosphate (dioctadec-11-enoyl, n-C18:1)  (cytosol)
   Genes: g.27481.CDS.436

64. Phosphatidylserine syntase (n-C18:1) (PSSA181), EC 2.7.8.8
   CDP-1,2-dioctadec-11-enoylglycerol + L-serine → CMP + H+ + phosphatidylserine (dioctadec-11-enoyl, n-C18:1)  (cytosol)

65. Phosphatidylserine decarboxylase (n-C18:1) (PSD181), EC 4.1.1.65
   H+ + phosphatidylserine (dioctadec-11-enoyl, n-C18:1) → CO2 + phosphatidylethanolamine (dioctadec-11-enoyl, n-C18:1)  (cytosol)

66. Lysophospholipase L1 (2-acylglycerophosphotidate, n-C18:1) (LPLIPAL1A181)
   1-octadec-11-enoyl-sn-glycerol 3-phosphate + H2O → Glycerol 3-phosphate + H+ + octadecenoate (n-C18:1)  (cytosol)
   Genes: g.27481.CDS.715

67. anteisopentadecanoyl-glycerol-3-phosphate O-acyltransferase (G3PATAI15)
   fa4coa,Anteiso-C15:0 CoA Anteisopentadecanoyl-CoA + Glycerol 3-phosphate + H+ → 1-anteisopentadecanoyl-sn-glycerol 3-phosphate (12-methyl-tetradecanoyl, anteiso-C15) + CoA  (cytosol)
   Genes: g.27481.CDS.449 and g.27481.CDS.735

68. anteisopentadecanoyl-1-acylglycerol-3-phosphate O-acyltransferase (ACOAAGPATAI15)
   1-anteisopentadecanoyl-sn-glycerol 3-phosphate (12-methyl-tetradecanoyl, anteiso-C15) + fa4coa,Anteiso-C15:0 CoA Anteisopentadecanoyl-CoA → CoA + H+ + 1,2-dianteisopentadecanoyl-sn-glycerol 3-phosphate (12-methyl-tetradecanoyl, anteiso-C15)  (cytosol)
   Genes: g.27481.CDS.329

69. anteisopentadecanoyl-phosphatidate cytidylyltransferase (DASYNAI15)
   CTP + H+ + 1,2-dianteisopentadecanoyl-sn-glycerol 3-phosphate (12-methyl-tetradecanoyl, anteiso-C15) → CDP-1,2-dianteisopentadecanoylglycerol (12-methyl-tetradecanoyl, anteiso-C15) + Diphosphate  (cytosol)
   Genes: g.27481.CDS.445

70. anteisopentadecanoyl-CDPdiacylglycerolsn-glycerol-3-phosphate 3-phosphatidyltransferase (PGSAAI15)
   CDP-1,2-dianteisopentadecanoylglycerol (12-methyl-tetradecanoyl, anteiso-C15) + Glycerol 3-phosphate → CMP + H+ + Phosphatidylglycerophosphate (12-methyl-tetradecanoyl, anteiso-C15)  (cytosol)
   Genes: g.27481.CDS.436

71. anteisoheptadecanoyl-glycerol-3-phosphate O-acyltransferase (G3PATAI17)
   fa12coa,Anteiso-C17:0 CoA Anteisoheptadecanoyl-CoA + Glycerol 3-phosphate → 1-anteisoheptadecanoyl-sn-glycerol 3-phosphate (14-methyl-hexadecanoyl, anteiso-C17) + CoA  (cytosol)
   Genes: g.27481.CDS.735 and g.27481.CDS.449

72. anteisoheptadecanoyl-1-acylglycerol-3-phosphate O-acyltransferase (ACOAAGPATAI17)
   1-anteisoheptadecanoyl-sn-glycerol 3-phosphate (14-methyl-hexadecanoyl, anteiso-C17) + fa12coa,Anteiso-C17:0 CoA Anteisoheptadecanoyl-CoA → CoA + 1,2-dianteisoheptadecanoyl-sn-glycerol 3-phosphate (14-methyl-hexadecanoyl, anteiso-C17)  (cytosol)
   Genes: g.27481.CDS.329

73. anteisoheptadecanoyl-phosphatidate cytidylyltransferase (DASYNAI17)
   CTP + H+ + 1,2-dianteisoheptadecanoyl-sn-glycerol 3-phosphate (14-methyl-hexadecanoyl, anteiso-C17) → CDP-1,2-dianteisoheptadecanoylglycerol (14-methyl-hexadecanoyl, anteiso-C17) + Diphosphate  (cytosol)
   Genes: g.27481.CDS.445

74. anteisoheptadecanoyl-CDPdiacylglycerolsn-glycerol-3-phosphate 3-phosphatidyltransferase (PGSAAI17)
   CDP-1,2-dianteisoheptadecanoylglycerol (14-methyl-hexadecanoyl, anteiso-C17) + Glycerol 3-phosphate → CMP + H+ + Phosphatidylglycerophosphate (14-methyl-hexadecanoyl, anteiso-C17)  (cytosol)
   Genes: g.27481.CDS.436

75. anteisoheptadecanoyl-Phosphatidylglycerophosphate phosphohydrolase (PGPPAI17)
   H2O + Phosphatidylglycerophosphate (14-methyl-hexadecanoyl, anteiso-C17) → Phosphatidylglycerol (14-methyl-hexadecanoyl, anteiso-C17) + phosphate  (cytosol)
   Genes: unknown gene

76. anteisoheptadecanoyl-CDPdiacylglycerol-serine O-phosphatidyltransferase (PSSAAI17)
   CDP-1,2-dianteisoheptadecanoylglycerol (14-methyl-hexadecanoyl, anteiso-C17) + L-serine → CMP + H+ + Phosphatidylserine (14-methyl-hexadecanoyl, anteiso-C17)  (cytosol)
   Genes: unknown gene

77. anteisoheptadecanoyl-phosphatidylserine decarboxylase (PSDAI17)
   H+ + Phosphatidylserine (14-methyl-hexadecanoyl, anteiso-C17) → CO2 + Phosphatidylethanolamine (14-methyl-hexadecanoyl, anteiso-C17)  (cytosol)
   Genes: unknown gene

78. anteisoheptadecanoyl-phosphatidic acid phosphatase (PAAI17P)
   H2O + 1,2-dianteisoheptadecanoyl-sn-glycerol 3-phosphate (14-methyl-hexadecanoyl, anteiso-C17) → 1,2-Dianteisoheptadecanoyl-sn-glycerol + phosphate  (cytosol)

79. anteisoheptadecanoyl-UDP-glucosyltransferase (monoglucosyl) (AIHDUDPMG)
   1,2-Dianteisoheptadecanoyl-sn-glycerol + UDPglucose ⇌ H+ + Monoglucosyl-1,2 dianteisoheptadecanoylglycerol + UDP  (cytosol)
   Genes: unknown gene

80. anteisoheptadecanoyl-UDP-glucosyltransferase (diglucosyl) (AIHDUPDG)
   Monoglucosyl-1,2 dianteisoheptadecanoylglycerol + UDPglucose ⇌ Diglucosyl-1,2 dianteisoheptadecanoylglycerol + H+ + UDP  (cytosol)
   Genes: unknown gene

81. anteisoheptadecanoyl-Diacylglycerol kinase (IAHDGK)
   1,2-Dianteisoheptadecanoyl-sn-glycerol + ATP → ADP + H+ + 1,2-dianteisoheptadecanoyl-sn-glycerol 3-phosphate (14-methyl-hexadecanoyl, anteiso-C17)  (cytosol)
   Genes: g.27481.CDS.621

82. isotetradecanoyl-glycerol-3-phosphate O-acyltransferase (G3PATI14)
   Glycerol 3-phosphate + H+ + fa1coa,Iso-C14:0 CoA Isotetradecanoyl-CoA → 1-isotetradecanoyl-sn-glycerol 3-phosphate (12-methyl-tridecanoyl, iso-C14) + CoA  (cytosol)
   Genes: g.27481.CDS.449 and g.27481.CDS.735

83. isotetradecanoyl-1-acylglycerol-3-phosphate O-acyltransferase (ACOAAGPATI14)
   1-isotetradecanoyl-sn-glycerol 3-phosphate (12-methyl-tridecanoyl, iso-C14) + fa1coa,Iso-C14:0 CoA Isotetradecanoyl-CoA → CoA + H+ + 1,2-diisotetradecanoyl-sn-glycerol 3-phosphate (12-methyl-tridecanoyl, iso-C14)  (cytosol)
   Genes: g.27481.CDS.329

84. isotetradecanoyl-phosphatidate cytidylyltransferase (DASYNI14)
   CTP + H+ + 1,2-diisotetradecanoyl-sn-glycerol 3-phosphate (12-methyl-tridecanoyl, iso-C14) → CDP-1,2-diisotetradecanoylglycerol (12-methyl-tridecanoyl, iso-C14) + Diphosphate  (cytosol)
   Genes: g.27481.CDS.445

85. isotetradecanoyl-CDPdiacylglycerolsn-glycerol-3-phosphate 3-phosphatidyltransferase (PGSAI14)
   CDP-1,2-diisotetradecanoylglycerol (12-methyl-tridecanoyl, iso-C14) + Glycerol 3-phosphate → CMP + H+ + Phosphatidylglycerophosphate (12-methyltridecanoyl, iso-C14)  (cytosol)
   Genes: g.27481.CDS.436

86. isopentadecanoyl-glycerol-3-phosphate O-acyltransferase (G3PATI15)
   Glycerol 3-phosphate + H+ + fa3coa,Iso-C15:0 CoA Isopentadecanoyl-CoA → 1-isopentadecanoyl-sn-glycerol 3-phosphate (13-methyl-tetradecanoyl, iso-C15) + CoA  (cytosol)
   Genes: g.27481.CDS.735 and g.27481.CDS.449

87. isopentadecanoyl-1-acylglycerol-3-phosphate O-acyltransferase (ACOAAGPATI15)
   1-isopentadecanoyl-sn-glycerol 3-phosphate (13-methyl-tetradecanoyl, iso-C15) + fa3coa,Iso-C15:0 CoA Isopentadecanoyl-CoA → CoA + H+ + 1,2-diisopentadecanoyl-sn-glycerol 3-phosphate (13-methyl-tetradecanoyl, iso-C15)  (cytosol)
   Genes: g.27481.CDS.329

88. isopentadecanoyl-phosphatidate cytidylyltransferase (DASYNI15)
   CTP + H+ + 1,2-diisopentadecanoyl-sn-glycerol 3-phosphate (13-methyl-tetradecanoyl, iso-C15) → CDP-1,2-diisopentadecanoylglycerol (13-methyl-tetradecanoyl, iso-C15) + Diphosphate  (cytosol)
   Genes: g.27481.CDS.445

89. isopentadecanoyl-CDPdiacylglycerolsn-glycerol-3-phosphate 3-phosphatidyltransferase (PGSAI15)
   CDP-1,2-diisopentadecanoylglycerol (13-methyl-tetradecanoyl, iso-C15) + Glycerol 3-phosphate → CMP + H+ + Phosphatidylglycerophosphate (13-methyltetradecanoyl, iso-C15)  (cytosol)
   Genes: g.27481.CDS.436

90. isohexadecanoyl-glycerol-3-phosphate O-acyltransferase (G3PATI16)
   Glycerol 3-phosphate + H+ + fa6coa,Iso-C16:0 CoA Isohexadecanoyl-CoA → 1-isohexadecanoyl-sn-glycerol 3-phosphate (14-methyl-pentadecanoyl, iso-C16) + CoA  (cytosol)
   Genes: g.27481.CDS.735 and g.27481.CDS.449

91. isohexadecanoyl-1-acylglycerol-3-phosphate O-acyltransferase (ACOAAGPATI16)
   1-isohexadecanoyl-sn-glycerol 3-phosphate (14-methyl-pentadecanoyl, iso-C16) + fa6coa,Iso-C16:0 CoA Isohexadecanoyl-CoA → CoA + H+ + 1,2-diisohexadecanoyl-sn-glycerol 3-phosphate (14-methyl-pentadecanoyl, iso-C16)  (cytosol)
   Genes: g.27481.CDS.329

92. isohexadecanoyl-phosphatidate cytidylyltransferase (DASYNI16)
   CTP + H+ + 1,2-diisohexadecanoyl-sn-glycerol 3-phosphate (14-methyl-pentadecanoyl, iso-C16) → CDP-1,2-diisohexadecanoylglycerol (14-methyl-pentadecanoyl, iso-C16) + Diphosphate  (cytosol)
   Genes: g.27481.CDS.445

93. isohexadecanoyl-CDPdiacylglycerolsn-glycerol-3-phosphate 3-phosphatidyltransferase (PGSAI16)
   CDP-1,2-diisohexadecanoylglycerol (14-methyl-pentadecanoyl, iso-C16) + Glycerol 3-phosphate → CMP + H+ + Phosphatidylglycerophosphate (14-methylpentadecanoyl, iso-C16)  (cytosol)
   Genes: g.27481.CDS.436

94. isoheptadecanoyl-glycerol-3-phosphate O-acyltransferase (G3PATI17)
   Glycerol 3-phosphate + fa11coa, Iso-C17:0 CoA Isoheptadecanoyl-CoA → 1-isoheptadecanoyl-sn-glycerol 3-phosphate (15-methyl-hexadecanoyl, iso-C17) + CoA  (cytosol)
   Genes: g.27481.CDS.449 and g.27481.CDS.735

95. isoheptadecanoyl-1-acylglycerol-3-phosphate O-acyltransferase (ACOAAGPATI17)
   1-isoheptadecanoyl-sn-glycerol 3-phosphate (15-methyl-hexadecanoyl, iso-C17) + fa11coa, Iso-C17:0 CoA Isoheptadecanoyl-CoA → CoA + 1,2-diisoheptadecanoyl-sn-glycerol 3-phosphate (15-methyl-hexadecanoyl, iso-C17)  (cytosol)
   Genes: g.27481.CDS.329

96. isoheptadecanoyl-phosphatidate cytidylyltransferase (DASYNI17)
   CTP + H+ + 1,2-diisoheptadecanoyl-sn-glycerol 3-phosphate (15-methyl-hexadecanoyl, iso-C17) → CDP-1,2-diisoheptadecanoylglycerol (15-methyl-hexadecanoyl, iso-C17) + Diphosphate  (cytosol)
   Genes: g.27481.CDS.445

97. isoheptadecanoyl-CDPdiacylglycerolsn-glycerol-3-phosphate 3-phosphatidyltransferase (PGSAI17)
   CDP-1,2-diisoheptadecanoylglycerol (15-methyl-hexadecanoyl, iso-C17) + Glycerol 3-phosphate → CMP + H+ + Phosphatidylglycerophosphate (15-methyl-hexadecanoyl, iso-C17)  (cytosol)
   Genes: g.27481.CDS.436

98. isoheptadecanoyl-Phosphatidylglycerophosphate phosphohydrolase (PGPPI17)
   H2O + Phosphatidylglycerophosphate (15-methyl-hexadecanoyl, iso-C17) → Phosphatidylglycerol (15-methyl-hexadecanoyl, iso-C17) + phosphate  (cytosol)
   Genes: unknown gene

99. isoheptadecanoyl-CDPdiacylglycerol-serine O-phosphatidyltransferase (PSSAI17)
   CDP-1,2-diisoheptadecanoylglycerol (15-methyl-hexadecanoyl, iso-C17) + L-serine → CMP + H+ + Phosphatidylserine (15-methyl-hexadecanoyl, iso-C17)  (cytosol)
   Genes: unknown gene

100. isoheptadecanoyl-phosphatidylserine decarboxylase (PSDI17)
   H+ + Phosphatidylserine (15-methyl-hexadecanoyl, iso-C17) → CO2 + Phosphatidylethanolamine (15-methyl-hexadecanoyl, iso-C17)  (cytosol)
   Genes: unknown gene

101. isoheptadecanoyl-phosphatidic acid phosphatase (PAI17P)
   H2O + 1,2-diisoheptadecanoyl-sn-glycerol 3-phosphate (15-methyl-hexadecanoyl, iso-C17) → 1,2-Diisoheptadecanoyl-sn-glycerol + phosphate  (cytosol)

102. isoheptadecanoyl-Diacylglycerol kinase (IHDGK)
   1,2-Diisoheptadecanoyl-sn-glycerol + ATP → ADP + H+ + 1,2-diisoheptadecanoyl-sn-glycerol 3-phosphate (15-methyl-hexadecanoyl, iso-C17)  (cytosol)
   Genes: g.27481.CDS.621

103. glycerol-3-phosphate cytidylyltransferase (G3PCT), EC 2.7.7.39
   CTP + Glycerol 3-phosphate + H+ → CDPglycerol + Diphosphate  (cytosol)
   Genes: unknown gene

104. Glycerol-3-Phosphate Dehydrogenase (NAD) (G3PD1), EC 1.1.1.8, 1.1.1.94
   Glycerol 3-phosphate + NAD+ ⇌ Dihydroxyacetone phosphate + H+ + NADH  (cytosol)
   Genes: g.27481.CDS.24 or g.27481.CDS.24

105. Alkaline Phosphatase (ALKP), EC 3.1.3, 3.1.3.1, 3.1.3.2
   Dihydroxyacetone phosphate + H2O → glycerone + phosphate  (cytosol)
   Genes: g.27481.CDS.1611

106. glycerol-3-phosphate dehydrogenase (NADP) (G3PD2), EC 1.1.1.94
   Glycerol 3-phosphate + NADP+ ⇌ Dihydroxyacetone phosphate + H+ + NADPH  (cytosol)
   Genes: g.27481.CDS.24 or g.27481.CDS.24

107. glycerol 3 phosphate dehydrogenase FAD (G3PD8)
   FAD + Glycerol 3-phosphate ⇌ Dihydroxyacetone phosphate + FADH2  (cytosol)
   Genes: g.27481.CDS.702

108. Phosphatidylserine syntase (n-C18:0) (PSSA180), EC 2.7.8.8
   CDP-1,2-dioctadecanoylglycerol + L-serine → CMP + H+ + phosphatidylserine (dioctadecanoyl, n-C18:0)  (cytosol)
   Genes: unknown gene

109. Phosphatidylserine decarboxylase (n-C18:0) (PSD180), EC 4.1.1.65
   H+ + phosphatidylserine (dioctadecanoyl, n-C18:0) → CO2 + phosphatidylethanolamine (dioctadecanoyl, n-C18:0)  (cytosol)
   Genes: unknown gene

110. apolipoprotein N acyl transferase (APAT)
   Acetyl-CoA + H2O + 2,3,4,5-Tetrahydrodipicolinate ⇌ N Acetyl L 2 amino 6 oxopimelate + CoA  (cytosol)
   Genes: g.27481.CDS.168

111. diacylglycerol kinase (n-C12:0) (DAGK120)
   1,2-Diacyl-sn-glycerol (didodecanoyl, n-C12:0) + ATP → ADP + H+ + 1,2-didodecanoyl-sn-glycerol 3-phosphate  (cytosol)
   Genes: g.27481.CDS.621

112. diacylglycerol kinase (n-C14:0) (DAGK140)
   1,2-Diacyl-sn-glycerol (ditetradecanoyl, n-C14:0) + ATP → ADP + H+ + 1,2-ditetradecanoyl-sn-glycerol 3-phosphate  (cytosol)
   Genes: g.27481.CDS.621

113. diacylglycerol kinase (n-C14:1) (DAGK141)
   1,2-Diacyl-sn-glycerol (ditetradec-7-enoyl, n-C14:1) + ATP → ADP + H+ + 1,2-ditetradec-7-enoyl-sn-glycerol 3-phosphate  (cytosol)
   Genes: g.27481.CDS.621

114. diacylglycerol kinase (n-C16:0) (DAGK160), EC 2.7.1.107
   1,2-Diacyl-sn-glycerol (dihexadecanoyl, n-C16:0) + ATP → ADP + H+ + 1,2-dihexadecanoyl-sn-glycerol 3-phosphate  (cytosol)
   Genes: g.27481.CDS.621

115. diacylglycerol kinase (n-C16:1) (DAGK161)
   1,2-Diacyl-sn-glycerol (dihexadec-9-enoyl, n-C16:1) + ATP → ADP + H+ + 1,2-dihexadec-9-enoyl-sn-glycerol 3-phosphate  (cytosol)
   Genes: g.27481.CDS.621

116. diacylglycerol kinase (n-C18:1) (DAGK181)
   1,2-Diacyl-sn-glycerol (dioctadec-11-enoyl, n-C18:1) + ATP → ADP + H+ + 1,2-dioctadec-11-enoyl-sn-glycerol 3-phosphate  (cytosol)
   Genes: g.27481.CDS.621

117. anteisopentadecanoyl-Diacylglycerol kinase (IAPDGK)
   1,2-Dianteisopentadecanoyl-sn-glycerol + ATP → ADP + H+ + 1,2-dianteisopentadecanoyl-sn-glycerol 3-phosphate (12-methyl-tetradecanoyl, anteiso-C15)  (cytosol)
   Genes: g.27481.CDS.621

118. isohexadecanoyl-Diacylglycerol kinase (IHXDGK)
   1,2-Diisohexadecanoyl-sn-glycerol + ATP → ADP + H+ + 1,2-diisohexadecanoyl-sn-glycerol 3-phosphate (14-methyl-pentadecanoyl, iso-C16)  (cytosol)
   Genes: g.27481.CDS.621

119. isopentadecanoyl-Diacylglycerol kinase (IPDGK)
   1,2-Diisopentadecanoyl-sn-glycerol + ATP → ADP + H+ + 1,2-diisopentadecanoyl-sn-glycerol 3-phosphate (13-methyl-tetradecanoyl, iso-C15)  (cytosol)
   Genes: g.27481.CDS.621

120. isotetradecanoyl-Diacylglycerol kinase (ITDGK)
   1,2-Diisotetradecanoyl-sn-glycerol + ATP → ADP + H+ + 1,2-diisotetradecanoyl-sn-glycerol 3-phosphate (12-methyl-tridecanoyl, iso-C14)  (cytosol)
   Genes: g.27481.CDS.621

121. Lysophospholipase L1 (2-acylglycerophosphoethanolamine, n-C12:0) (LPLIPAL1E120)
   1-Acyl-sn-glycero-3-phosphoethanolamine (n-C12:0) + H2O → laurate + sn-Glycero-3-phosphoethanolamine + H+  (cytosol)
   Genes: g.27481.CDS.715

122. Lysophospholipase L1 (2-acylglycerophosphoethanolamine, n-C14:0) (LPLIPAL1E140)
   1-Acyl-sn-glycero-3-phosphoethanolamine (n-C14:0) + H2O → sn-Glycero-3-phosphoethanolamine + H+ + tetradecanoate (n-C14:0)  (cytosol)
   Genes: g.27481.CDS.715

123. Lysophospholipase L1 (2-acylglycerophosphoethanolamine, n-C14:1) (LPLIPAL1E141)
   1-Acyl-sn-glycero-3-phosphoethanolamine (n-C14:1) + H2O → sn-Glycero-3-phosphoethanolamine + H+ + tetradecenoate (n-C14:1)  (cytosol)
   Genes: g.27481.CDS.715

124. Lysophospholipase L1 (2-acylglycerophosphoethanolamine, n-C16:0) (LPLIPAL1E160)
   1-Acyl-sn-glycero-3-phosphoethanolamine (n-C16:0) + H2O → sn-Glycero-3-phosphoethanolamine + H+ + Hexadecanoate (n-C16:0)  (cytosol)
   Genes: g.27481.CDS.715

125. Lysophospholipase L1 (2-acylglycerophosphoethanolamine, n-C16:1) (LPLIPAL1E161)
   1-Acyl-sn-glycero-3-phosphoethanolamine (n-C16:1) + H2O → sn-Glycero-3-phosphoethanolamine + H+ + Hexadecenoate (n-C16:1)  (cytosol)
   Genes: g.27481.CDS.715

126. Lysophospholipase L1 (2-acylglycerophosphoethanolamine, n-C18:0) (LPLIPAL1E180)
   1-Acyl-sn-glycero-3-phosphoethanolamine (n-C18:0) + H2O → sn-Glycero-3-phosphoethanolamine + H+ + octadecanoate (n-C18:0)  (cytosol)
   Genes: g.27481.CDS.715

127. Lysophospholipase L1 (2-acylglycerophosphoethanolamine, n-C18:1) (LPLIPAL1E181)
   1-Acyl-sn-glycero-3-phosphoethanolamine (n-C18:1) + H2O → sn-Glycero-3-phosphoethanolamine + H+ + octadecenoate (n-C18:1)  (cytosol)
   Genes: g.27481.CDS.715

128. Lysophospholipase L1 (2-acylglycerophosphoglycerol, n-C12:0) (LPLIPAL1G120)
   1-Acyl-sn-glycero-3-phosphoglycerol (n-C12:0) + H2O → laurate + Glycerophosphoglycerol + H+  (cytosol)
   Genes: g.27481.CDS.715

129. Lysophospholipase L1 (2-acylglycerophosphoglycerol, n-C14:0) (LPLIPAL1G140)
   1-Acyl-sn-glycero-3-phosphoglycerol (n-C14:0) + H2O → Glycerophosphoglycerol + H+ + tetradecanoate (n-C14:0)  (cytosol)
   Genes: g.27481.CDS.715

130. Lysophospholipase L1 (2-acylglycerophosphoglycerol, n-C14:1) (LPLIPAL1G141)
   1-Acyl-sn-glycero-3-phosphoglycerol (n-C14:1) + H2O → Glycerophosphoglycerol + H+ + tetradecenoate (n-C14:1)  (cytosol)
   Genes: g.27481.CDS.715

131. Lysophospholipase L1 (2-acylglycerophosphoglycerol, n-C16:0) (LPLIPAL1G160)
   1-Acyl-sn-glycero-3-phosphoglycerol (n-C16:0) + H2O → Glycerophosphoglycerol + H+ + Hexadecanoate (n-C16:0)  (cytosol)
   Genes: g.27481.CDS.715

132. Lysophospholipase L1 (2-acylglycerophosphoglycerol, n-C16:1) (LPLIPAL1G161)
   1-Acyl-sn-glycero-3-phosphoglycerol (n-C16:1) + H2O → Glycerophosphoglycerol + H+ + Hexadecenoate (n-C16:1)  (cytosol)
   Genes: g.27481.CDS.715

133. Lysophospholipase L1 (2-acylglycerophosphoglycerol, n-C18:0) (LPLIPAL1G180)
   1-Acyl-sn-glycero-3-phosphoglycerol (n-C18:0) + H2O → Glycerophosphoglycerol + H+ + octadecanoate (n-C18:0)  (cytosol)
   Genes: g.27481.CDS.715

134. Lysophospholipase L1 (2-acylglycerophosphoglycerol, n-C18:1) (LPLIPAL1G181)
   1-Acyl-sn-glycero-3-phosphoglycerol (n-C18:1) + H2O → Glycerophosphoglycerol + H+ + octadecenoate (n-C18:1)  (cytosol)
   Genes: g.27481.CDS.715

135. Lysophospholipase L2 (2-acylglycerophosphotidate, n-C12:0) (LPLIPAL2A120), EC 3.1.1.5
   2-dodecanoyl-sn-glycerol 3-phosphate + H2O → laurate + Glycerol 3-phosphate + 2 H+  (cytosol)
   Genes: g.27481.CDS.715

136. Lysophospholipase L2 (2-acylglycerophosphotidate, n-C14:0) (LPLIPAL2A140), EC 3.1.1.5
   2-tetradecanoyl-sn-glycerol 3-phosphate + H2O → Glycerol 3-phosphate + 2 H+ + tetradecanoate (n-C14:0)  (cytosol)
   Genes: g.27481.CDS.715

137. Lysophospholipase L2 (2-acylglycerophosphotidate, n-C14:1) (LPLIPAL2A141), EC 3.1.1.5
   2-tetradec-7-enoyl-sn-glycerol 3-phosphate + H2O → Glycerol 3-phosphate + 2 H+ + tetradecenoate (n-C14:1)  (cytosol)
   Genes: g.27481.CDS.715

138. Lysophospholipase L2 (2-acylglycerophosphotidate, n-C16:0) (LPLIPAL2A160), EC 3.1.1.5
   2-hexadecanoyl-sn-glycerol 3-phosphate + H2O → Glycerol 3-phosphate + 2 H+ + Hexadecanoate (n-C16:0)  (cytosol)
   Genes: g.27481.CDS.715

139. Lysophospholipase L2 (2-acylglycerophosphotidate, n-C16:1) (LPLIPAL2A161)
   2-hexadec-9-enoyl-sn-glycerol 3-phosphate + H2O → Glycerol 3-phosphate + 2 H+ + Hexadecenoate (n-C16:1)  (cytosol)
   Genes: g.27481.CDS.715

140. Lysophospholipase L2 (2-acylglycerophosphotidate, n-C18:0) (LPLIPAL2A180), EC 3.1.1.5
   2-octadecanoyl-sn-glycerol 3-phosphate + H2O → Glycerol 3-phosphate + 2 H+ + octadecanoate (n-C18:0)  (cytosol)
   Genes: g.27481.CDS.715

141. Lysophospholipase L2 (2-acylglycerophosphotidate, n-C18:1) (LPLIPAL2A181)
   2-octadec-11-enoyl-sn-glycerol 3-phosphate + H2O → Glycerol 3-phosphate + 2 H+ + octadecenoate (n-C18:1)  (cytosol)
   Genes: g.27481.CDS.715

142. Lysophospholipase L2 (2-acylglycerophosphoethanolamine, n-C12:0) (LPLIPAL2E120)
   2-Acyl-sn-glycero-3-phosphoethanolamine (n-C12:0) + H2O → laurate + sn-Glycero-3-phosphoethanolamine + H+  (cytosol)
   Genes: g.27481.CDS.715

143. Lysophospholipase L2 (2-acylglycerophosphoethanolamine, n-C14:0) (LPLIPAL2E140)
   2-Acyl-sn-glycero-3-phosphoethanolamine (n-C14:0) + H2O → sn-Glycero-3-phosphoethanolamine + H+ + tetradecanoate (n-C14:0)  (cytosol)
   Genes: g.27481.CDS.715

144. Lysophospholipase L2 (2-acylglycerophosphoethanolamine, n-C14:1) (LPLIPAL2E141)
   2-Acyl-sn-glycero-3-phosphoethanolamine (n-C14:1) + H2O → sn-Glycero-3-phosphoethanolamine + H+ + tetradecenoate (n-C14:1)  (cytosol)
   Genes: g.27481.CDS.715

145. Lysophospholipase L2 (2-acylglycerophosphoethanolamine, n-C16:0) (LPLIPAL2E160), EC 3.1.1.5
   2-Acyl-sn-glycero-3-phosphoethanolamine (n-C16:0) + H2O → sn-Glycero-3-phosphoethanolamine + H+ + Hexadecanoate (n-C16:0)  (cytosol)
   Genes: g.27481.CDS.715

146. Lysophospholipase L2 (2-acylglycerophosphoethanolamine, n-C16:1) (LPLIPAL2E161)
   2-Acyl-sn-glycero-3-phosphoethanolamine (n-C16:1) + H2O → sn-Glycero-3-phosphoethanolamine + H+ + Hexadecenoate (n-C16:1)  (cytosol)
   Genes: g.27481.CDS.715

147. Lysophospholipase L2 (2-acylglycerophosphoethanolamine, n-C18:0) (LPLIPAL2E180), EC 3.1.1.5
   2-Acyl-sn-glycero-3-phosphoethanolamine (n-C18:0) + H2O → sn-Glycero-3-phosphoethanolamine + H+ + octadecanoate (n-C18:0)  (cytosol)
   Genes: g.27481.CDS.715

148. Lysophospholipase L2 (2-acylglycerophosphoethanolamine, n-C18:1) (LPLIPAL2E181)
   2-Acyl-sn-glycero-3-phosphoethanolamine (n-C18:1) + H2O → sn-Glycero-3-phosphoethanolamine + H+ + octadecenoate (n-C18:1)  (cytosol)
   Genes: g.27481.CDS.715

149. Lysophospholipase L2 (2-acylglycerophosphoglycerol, n-C12:0) (LPLIPAL2G120)
   2-Acyl-sn-glycero-3-phosphoglycerol (n-C12:0) + H2O → laurate + Glycerophosphoglycerol + H+  (cytosol)
   Genes: g.27481.CDS.715

150. Lysophospholipase L2 (2-acylglycerophosphoglycerol, n-C14:0) (LPLIPAL2G140)
   2-Acyl-sn-glycero-3-phosphoglycerol (n-C14:0) + H2O → Glycerophosphoglycerol + H+ + tetradecanoate (n-C14:0)  (cytosol)
   Genes: g.27481.CDS.715

151. Lysophospholipase L2 (2-acylglycerophosphoglycerol, n-C14:1) (LPLIPAL2G141)
   2-Acyl-sn-glycero-3-phosphoglycerol (n-C14:1) + H2O → Glycerophosphoglycerol + H+ + tetradecenoate (n-C14:1)  (cytosol)
   Genes: g.27481.CDS.715

152. Lysophospholipase L2 (2-acylglycerophosphoglycerol, n-C16:0) (LPLIPAL2G160)
   2-Acyl-sn-glycero-3-phosphoglycerol (n-C16:0) + H2O → Glycerophosphoglycerol + H+ + Hexadecanoate (n-C16:0)  (cytosol)
   Genes: g.27481.CDS.715

153. Lysophospholipase L2 (2-acylglycerophosphoglycerol, n-C16:1) (LPLIPAL2G161)
   2-Acyl-sn-glycero-3-phosphoglycerol (n-C16:1) + H2O → Glycerophosphoglycerol + H+ + Hexadecenoate (n-C16:1)  (cytosol)
   Genes: g.27481.CDS.715

154. Lysophospholipase L2 (2-acylglycerophosphoglycerol, n-C18:0) (LPLIPAL2G180)
   2-Acyl-sn-glycero-3-phosphoglycerol (n-C18:0) + H2O → Glycerophosphoglycerol + H+ + octadecanoate (n-C18:0)  (cytosol)
   Genes: g.27481.CDS.715

155. Lysophospholipase L2 (2-acylglycerophosphoglycerol, n-C18:1) (LPLIPAL2G181)
   2-Acyl-sn-glycero-3-phosphoglycerol (n-C18:1) + H2O → Glycerophosphoglycerol + H+ + octadecenoate (n-C18:1)  (cytosol)
   Genes: g.27481.CDS.715

156. Phosphoethanolamine Cytidyltransferase (PETHCT), EC 2.7.7.14
   CTP + O-phosphonatoethanaminium(1-) + H+ → CDP-ethanolamine(1-) + Diphosphate  (cytosol)
   Genes: g.27481.CDS.520

Genes: g.27481.CDS.2050, g.27481.CDS.329, g.27481.CDS.1611, g.27481.CDS.168, g.27481.CDS.621, g.27481.CDS.445, g.27481.CDS.735, g.27481.CDS.449, g.27481.CDS.24, g.27481.CDS.702, g.27481.CDS.249, g.27481.CDS.258, g.27481.CDS.57, g.27481.CDS.1804, g.27481.CDS.715, g.27481.CDS.520, g.27481.CDS.436